Pyrimidine synthesis in Acinetobacter baumannii NIPH 80
Subsystem of AGORA2 Acinetobacter baumannii NIPH 80, a genome-scale metabolic model of Acinetobacter baumannii NIPH 80, version 2.01. It holds 9 reactions and 17 genes.

reaction | equation | compartment | EC | gene rule | PMID
CBPS: Carbamoyl-Phosphate Synthase (Glutamine-Hydrolysing) | 2 ATP + L-glutamine + H2O + Bicarbonate -> 2 ADP + Carbamoyl phosphate + L-glutamate + 2 H+ + phosphate | cytosol | 6.3.5.5 | 1217629.3.1259_1.peg or 1217629.3.1260_4.peg | -
ASPCT: aspartate carbamoyltransferase | L-aspartate + Carbamoyl phosphate -> N-Carbamoyl-L-aspartate + H+ + phosphate | cytosol | 2.1.3.2 | 1217629.3.2886_5.peg | -
DHORTS: Dihydroorotase | (S)-dihydroorotate + H2O <-> N-Carbamoyl-L-aspartate + H+ | cytosol | 3.5.2.3 | 1217629.3.2885_6.peg or 1217629.3.3047_6.peg | -
CTPS2: CTP Synthase (Glutamine) | ATP + L-glutamine + H2O + UTP -> ADP + CTP + L-glutamate + 2 H+ + phosphate | cytosol | 6.3.4.2 | 1217629.3.2112_19.peg | -
DHORD2: dihydoorotic acid dehydrogenase (quinone8) | (S)-dihydroorotate + Ubiquinone-8 -> Orotate + Ubiquinol-8 | cytosol | 1.3.5.2 | 1217629.3.1701_12.peg | -
OROTPT: Orotidine-5-phosphate pyrophosphate phosphoribosyltransferase | Orotate + 5-Phospho-alpha-D-ribose 1-diphosphate -> Orotidine 5-phosphate + Diphosphate | cytosol | 2.4.2.10 | 1217629.3.138_13.peg | -
OMPDC: Orotidine-5-Phosphate Decarboxylase | H+ + Orotidine 5-phosphate -> CO2 + UMP | cytosol | 4.1.1.23 | 1217629.3.2439_14.peg | -
DHORD5: dihydroorotic acid (menaquinone-8) | (S)-dihydroorotate + Menaquinone 8 -> Menaquinol 8 + Orotate | cytosol | 1.3.5.2 | 1217629.3.1701_12.peg | -
YUMPS: yUMP synthetase | alpha-D-Ribose 5-phosphate + uracil <-> H2O + Pseudouridine 5-phosphate | cytosol | 4.2.1.70 | ((F913_RS22470 or F913_RS11940) and F913_RS06305) or ((F913_RS08305 or F913_RS12020) and F913_RS20880 and F913_RS22575 and unknown gene and F913_RS20730 and unknown gene) | -